Carbon fixation pathways in prokaryotes - Shigella flexneri 2003036
KEGG pathway sfn00720
Organism: Shigella flexneri 2003036 (Prokaryotes > Bacteria > Enterobacteria > Shigella)
The steps and any description are KEGG's general ones. This genome's genes are matched to them by orthology.
Class: Metabolism > Energy metabolism

Carbon fixation is an important pathway for autotrophs living in various environments. Plants and cyanobacteria fix CO2 as organic compounds using solar energy mainly by the reductive pentose phosphate cycle (also called Calvin cycle, Calvin-Benson cycle, or Calvin-Benson-Bassham cycle). There are, at least, five additional carbon fixation pathways known to exist in autotrophic bacteria and archaea, which differ in reducing compounds, energy source, and oxygen sensitivity of enzymes. (i) The reductive citric acid cycle (Arnon-Buchanan cycle) is found in microaerophiles and anaerobes, such as green sulfur bacteria. In one complete turn of this cycle, four molecules of CO2 are fixed by the enzymes that are sensitive to oxygen, resulting in the production of one molecule of oxaloacetate, which is itself an intermediate of the cycle. (ii) The reductive acetyl-CoA pathway (Wood-Ljungdahl pathway) is found in strictly anaerobic bacteria and archaea (Proteobacteria, Planctomycetes, Spirochaetes, and Euryarchaeota), some of which are methane-forming. A bifunctional enzyme, carbon monoxide dehydrogenase/acetyl-CoA synthase, catalyzes the reactions from CO2 to CO and from CO2 to a methyl group, and then to generate acetyl-CoA. (iii) The 3-hydroxypropionate bicycle is found in some green non-sulphur bacteria of the family Chloroflexaceae. In one complete turn of this bicycle, three molecules of bicarbonate are converted into one molecule of pyruvate. In addition, this bicycle provides the secondary benefit of useful intermediates for biosynthesis: acetyl-CoA, glyoxylate, and succinyl-CoA. (iv) The hydroxypropionate-hydroxybutyrate cycle is found in aerobic Crenarchaeota, Acidianus, Metallosphaera, and Sulfolobales. Some of the intermediates and the carboxylation reactions are the same as in the 3-hydroxypropionate bicycle. One complete turn of this cycle generates two molecules of acetyl-CoA, one of which is reutilized in the the cycle and the other is removed for cell material biosynthesis. (v) The dicarboxylate-hydroxybutyrate cycle was named after its intermediates: succinate (a kind of dicarboxylate) and hydroxybutyrate. This cycle has been found only in Ignicoccus hospitals, a strictly anaerobic hyperthermophilic archaea. Recent genome study suggests that this cycle may exist in Desulfurococcales (to which Ignicoccus belongs) and Thermoproteales (a taxon close to the origin of archaea). The first half of the cycle, from acetyl-CoA to succinate-CoA, corresponds to the reductive citric acid cycle and the latter half of the cycle, from succinate-CoA to two molecules of acetyl-CoA, corresponds to the hydroxypropionate-hydroxybutyrate cycle.

## Phosphate acetyltransferase-acetate kinase pathway, acetyl-CoA => acetate (module M00579, complete in this genome)
Step 1: Acetyl-CoA <=> Acetyl phosphate. Acetyl-CoA + Orthophosphate <=> CoA + Acetyl phosphate (R00230, EC 2.3.1.8). Catalysed by phosphate acetyltransferase: SFy_3375.
Step 2: Acetyl phosphate <=> Acetate. ATP + Acetate <=> ADP + Acetyl phosphate (R00315, EC 2.7.2.1). Catalysed by acetate kinase: SFy_3372.

## Reductive citrate cycle (Arnon-Buchanan cycle) (module M00173, partly present)
Step 1: Acetyl-CoA => Pyruvate. 2 Reduced ferredoxin + Acetyl-CoA + CO2 + 2 H+ <=> 2 Oxidized ferredoxin + Pyruvate + CoA (R01196, EC 1.2.7.1). Catalysed by pyruvate-ferredoxin/flavodoxin oxidoreductase: SFy_2608. Alternatively: Pyruvate + CoA + Oxidized flavodoxin <=> Acetyl-CoA + CO2 + Reduced flavodoxin (R10866, EC 1.2.8.1). Catalysed by pyruvate-ferredoxin/flavodoxin oxidoreductase: SFy_2608.
Step 2: Pyruvate => Phosphoenolpyruvate. ATP + Pyruvate + H2O <=> AMP + Phosphoenolpyruvate + Orthophosphate (R00199, EC 2.7.9.2). Catalysed by pyruvate, water dikinase: SFy_2188.
Step 3: Phosphoenolpyruvate => Oxaloacetate. Orthophosphate + Oxaloacetate <=> H2O + Phosphoenolpyruvate + CO2 (R00345, EC 4.1.1.31). Catalysed by phosphoenolpyruvate carboxylase: SFy_5769.
Step 4: Oxaloacetate => (S)-Malate. (S)-Malate + NAD+ <=> Oxaloacetate + NADH + H+ (R00342, EC 1.1.1.37). Catalysed by malate dehydrogenase: SFy_4674.
Step 5: (S)-Malate <=> Fumarate. (S)-Malate <=> Fumarate + H2O (R01082, EC 4.2.1.2). Catalysed by fumarate hydratase D: SFy_2440; fumarate hydratase, class I: SFy_2337, SFy_5884; fumarate hydratase, class II: SFy_2336; fumarate hydratase E: SFy_4155.
Step 6: Fumarate <=> Succinate. Quinone + Succinate <=> Hydroquinone + Fumarate (R02164, EC 1.3.5.1). Catalysed by succinate dehydrogenase flavoprotein subunit: SFy_0768; succinate dehydrogenase iron-sulfur subunit: SFy_0766; succinate dehydrogenase cytochrome b subunit: SFy_0771; succinate dehydrogenase membrane anchor subunit: SFy_0769; succinate dehydrogenase flavoprotein subunit: SFy_6186; succinate dehydrogenase iron-sulfur subunit: SFy_6185; succinate dehydrogenase subunit C: SFy_6184; succinate dehydrogenase subunit D: SFy_6183.
Step 7: Succinate => Succinyl-CoA. ATP + Succinate + CoA <=> ADP + Orthophosphate + Succinyl-CoA (R00405, EC 6.2.1.5). Catalysed by succinyl-CoA synthetase alpha subunit: SFy_0756; succinyl-CoA synthetase beta subunit: SFy_0758.
Step 8: Succinyl-CoA => 2-Oxoglutarate. Reaction R01197. No gene is listed for this step.
Step 9: 2-Oxoglutarate => Isocitrate. Isocitrate + NADP+ <=> 2-Oxoglutarate + CO2 + NADPH + H+ (R00267, EC 1.1.1.42). Catalysed by isocitrate dehydrogenase: SFy_1668.
Step 10: Isocitrate => cis-Aconitate. Isocitrate <=> cis-Aconitate + H2O (R01900, EC 4.2.1.3). Catalysed by aconitate hydratase 2 / 2-methylisocitrate dehydratase: SFy_0150; aconitate hydratase A / 2-methylisocitrate dehydratase: SFy_1838.
Step 11: cis-Aconitate => Citrate. Citrate <=> cis-Aconitate + H2O (R01325, EC 4.2.1.3). Catalysed by aconitate hydratase 2 / 2-methylisocitrate dehydratase: SFy_0150; aconitate hydratase A / 2-methylisocitrate dehydratase: SFy_1838.
Step 12: Citrate => (3S)-Citryl-CoA. Reaction R01322. No gene is listed for this step.
Step 13: (3S)-Citryl-CoA => Oxaloacetate + Acetyl-CoA. Reaction R00354. No gene is listed for this step.

## Further reactions
  Acetyl-CoA => Malonyl-CoA. ATP + Acetyl-CoA + HCO3- <=> ADP + Orthophosphate + Malonyl-CoA (R00742, EC 6.4.1.2). Catalysed by acetyl-CoA carboxylase, biotin carboxylase subunit: SFy_4701; acetyl-CoA carboxylase carboxyl transferase subunit alpha: SFy_0238; acetyl-CoA carboxylase carboxyl transferase subunit beta: SFy_3399; acetyl-CoA carboxylase biotin carboxyl carrier protein: SFy_4699.
  (R)-Methylmalonyl-CoA <=> Succinyl-CoA (R00833, EC 5.4.99.2). Catalysed by methylmalonyl-CoA mutase: SFy_4133.
  Acetoacetyl-CoA => Acetyl-CoA. 2 Acetyl-CoA <=> CoA + Acetoacetyl-CoA (R00238, EC 2.3.1.9). Catalysed by acetyl-CoA C-acetyltransferase: SFy_4064.
  CO2 => Formate. CO2 + Hydrogen <=> Formate (R12754, EC 1.17.98.5). Catalysed by formate dehydrogenase (hydrogenase) / hydrogen-dependent carbon dioxide reductase: SFy_5948.
  10-Formyltetrahydrofolate => 5,10-Methenyltetrahydrofolate. 5,10-Methenyltetrahydrofolate + H2O <=> 10-Formyltetrahydrofolate + H+ (R01655, EC 3.5.4.9). Catalysed by methylenetetrahydrofolate dehydrogenase (NADP+) / methenyltetrahydrofolate cyclohydrolase: SFy_0584.
  5,10-Methenyltetrahydrofolate => 5,10-Methylenetetrahydrofolate. 5,10-Methylenetetrahydrofolate + NADP+ <=> 5,10-Methenyltetrahydrofolate + NADPH (R01220, EC 1.5.1.5). Catalysed by methylenetetrahydrofolate dehydrogenase (NADP+) / methenyltetrahydrofolate cyclohydrolase: SFy_0584.
  5,10-Methylenetetrahydrofolate => 5-Methyltetrahydrofolate. 5-Methyltetrahydrofolate + NAD+ <=> 5,10-Methylenetetrahydrofolate + NADH + H+ (R07168, EC 1.5.1.54). Catalysed by methylenetetrahydrofolate reductase (NADH): SFy_5746.
  Acetate => Acetyl-CoA. ATP + Acetate + CoA <=> AMP + Diphosphate + Acetyl-CoA (R00235, EC 6.2.1.1). Catalysed by acetyl-CoA synthetase: SFy_5932.

## Modules complete in this genome
  Phosphate acetyltransferase-acetate kinase pathway, acetyl-CoA => acetate (M00579)
